Model Exported from COBRA Toolbox (emilpaulitz/PCM): MetaCyc:sucrose biosynthesis II
Organism: an organism or community that the file does not name
10 reactions and 3 genes.

- beta-D-glucose 6-phosphate + 0.0395638 prot_G01312 → Glucose 1-phosphate in the chloroplast. Phosphoglucomutase (EC 5.4.2.2), encoded by ATShahdara_5G50650.
- Glucose 1-phosphate + 0.11664 prot_G01312 → beta-D-glucose 6-phosphate in the chloroplast. Phosphoglucomutase (reversible) (EC 5.4.2.2), encoded by ATShahdara_5G50650.
- 2 H+, proton + Glucose 1-phosphate + 0.11664 prot_G01312 → D-Glucose 6-phosphate in the chloroplast. alpha-D-glucose 1,6-phosphomutase (EC 5.4.2.2), encoded by ATShahdara_5G50650.
- D-Glucose 6-phosphate + 0.0395638 prot_G01312 → 2 H+, proton + Glucose 1-phosphate in the chloroplast. alpha-D-glucose 1,6-phosphomutase (reversible) (EC 5.4.2.2), encoded by ATShahdara_5G50650.
- Uridine triphosphate + H+, proton + Glucose 1-phosphate + 0.0365105 prot_G00807 → Diphosphate, Pyrophosphate + UDP-Glucose in the chloroplast. UDPG pyrophosphorylase (EC 2.7.7.9), encoded by ATShahdara_3G51700.
- Diphosphate, Pyrophosphate + UDP-Glucose + 0.0365105 prot_G00807 → Uridine triphosphate + H+, proton + Glucose 1-phosphate in the chloroplast. UDPG pyrophosphorylase (reversible) (EC 2.7.7.9), encoded by ATShahdara_3G51700.
- UDP-Glucose + D-Fructose 6-phosphate + 0.447731 prot_standard → Uridine diphosphate + H+, proton + Sucrose 6'-phosphate in the chloroplast. UDP-glucose:D-fructose-6-phosphate 2-alpha-D-glucosyltransferase (EC 2.4.1.14), no gene assigned. Evidence and GPR from Uniprot or BRENDA
- H2O, water + Sucrose 6'-phosphate + 0.447731 prot_standard → Orthophosphate + 2 H+, proton + Sucrose in the chloroplast. sucrose-6F-phosphate phosphohydrolase (EC 3.1.3.24), no gene assigned. Evidence and GPR from Uniprot or BRENDA
- alpha-D-Glucose 6-phosphate + 0.00466817 prot_G01081 → D-Fructose 6-phosphate in the chloroplast. alpha-D-Glucose 6-phosphate ketol-isomerase (EC 5.3.1.9), encoded by ATShahdara_4G31530.
- D-Fructose 6-phosphate + 0.0239154 prot_G01081 → alpha-D-Glucose 6-phosphate in the chloroplast. alpha-D-Glucose 6-phosphate ketol-isomerase (reversible) (EC 5.3.1.9), encoded by ATShahdara_4G31530.

Genes: ATShahdara_5G50650, ATShahdara_4G31530, ATShahdara_3G51700